M1_S149.asm1 (Gibbons-Lab/2023_cdiff_venturelli): Thiamine metabolism
Organism: an organism or community that the file does not name
3 reactions and 2 genes.
The model file names no subsystems; reactions are grouped by the subsystem or pathway that their identifiers have in BiGG, VMH, KEGG or MetaCyc, so a group may be only a fragment of its pathway.

- H2O + Thiamin monophosphate -> Phosphate + Thiamin in the cytosol. Thiamin phosphatase (EC 3.1.3.2), no gene assigned.
- ATP + Thiamin -> AMP + H+ + Thiamine diphosphate in the cytosol. Thiamine diphosphokinase (EC 2.7.6.2), encoded by M1_S149_k141_25_125 or M1_S149_k141_28_144.
- H2O + Thiamin -> 4-Amino-5-hydroxymethyl-2-methylpyrimidine + 4-Methyl-5-(2-hydroxyethyl)-thiazole + H+ in the cytosol. Thiaminase (EC 3.5.99.2), no gene assigned.